Exchange/demand reaction in Streptococcus pneumoniae GA02506
Subsystem of AGORA2 Streptococcus pneumoniae GA02506, a genome-scale metabolic model of Streptococcus pneumoniae GA02506, version 2.01. It holds 156 reactions and 110 genes.

1. Demand for ATP, Cytosolic
   ATP + Water -> ADP + proton + hydrogenphosphate  (cytosol)

2. DNA replication
   -> DNA replication  (cytosol)
   Genes: CN78_RS11410 and CN78_RS07080 and CN78_RS06855 and CN78_RS13595 and CN78_RS13600 and CN78_RS06865 and CN78_RS06450 and unknown gene and CN78_RS11405 and CN78_RS10850 and CN78_RS08025 and CN78_RS06930 and CN78_RS08045 and CN78_RS07910 and CN78_RS08550 and CN78_RS10715 and unknown gene and CN78_RS09845 and CN78_RS08625 and CN78_RS08410 and CN78_RS07835 and CN78_RS07280 and CN78_RS06665

3. Protein biosynthesis
   -> Protein biosynthesis  (cytosol)
   Genes: CN78_RS09540 and unknown gene and CN78_RS04110 and CN78_RS04045 and CN78_RS04020 and CN78_RS04155 and CN78_RS12165 and CN78_RS05035 and CN78_RS04440 and CN78_RS08985 and CN78_RS04145 and CN78_RS05060 and CN78_RS04075 and CN78_RS12965 and CN78_RS13410 and CN78_RS04060 and CN78_RS07990 and CN78_RS08000 and CN78_RS04055 and CN78_RS04100 and CN78_RS10285 and CN78_RS04085 and CN78_RS04070 and CN78_RS13645 and CN78_RS04030 and CN78_RS09840 and CN78_RS08810 and CN78_RS04040 and CN78_RS08780 and CN78_RS04035 and CN78_RS04445 and CN78_RS13030 and CN78_RS10430 and CN78_RS10265 and CN78_RS04095 and CN78_RS04910 and CN78_RS12755 and CN78_RS03435 and CN78_RS09120 and CN78_RS06565 and CN78_RS04250 and CN78_RS06775 and CN78_RS04105 and CN78_RS13520 and CN78_RS07415 and CN78_RS05590 and (CN78_RS13035 or CN78_RS12325 or CN78_RS07475) and CN78_RS09255 and CN78_RS12860 and CN78_RS07410 and CN78_RS06215 and CN78_RS12710 and CN78_RS13450 and CN78_RS04115 and CN78_RS05650 and CN78_RS04015 and CN78_RS04025 and CN78_RS04050 and CN78_RS04135 and CN78_RS05880 and CN78_RS09545 and CN78_RS09855 and CN78_RS04080 and CN78_RS05705 and CN78_RS12930 and CN78_RS05660 and CN78_RS08980 and CN78_RS04065 and CN78_RS06495 and CN78_RS09850 and CN78_RS04320 and CN78_RS05040 and CN78_RS10845 and CN78_RS05045 and CN78_RS04090 and CN78_RS04325 and CN78_RS04140

4. RNA transcription
   -> RNA transcription  (cytosol)
   Genes: CN78_RS07840 and CN78_RS05515 and unknown gene and CN78_RS04150 and CN78_RS08440 and CN78_RS12005 and CN78_RS12480 and CN78_RS12010 and CN78_RS06515 and CN78_RS09925 and CN78_RS08555 and unknown gene and CN78_RS08445

Boundary reactions, cytosol, leaves the system: 4-Hydroxy-benzyl alcohol; 5-deoxyribose; 5-Methylthio-D-ribose; Hydroquinone; Sodium; Ubiquinol-8; teichuronic acid (GlcA + GalNac, 45 repeating unit).

Boundary reactions, cytosol, both ways: 4,5-dihydroxy-2,3-pentanedione; Produced biomass; Peptidoglycan polymer (n-1 subunits).

Boundary reactions, extracellular space, both ways: meso-2,6-Diaminoheptanedioate; 4-Aminobenzoate; 4-Amino-5-hydroxymethyl-2-methylpyrimidine; 7-Aminoclonazepam; Tyr-194 of apo-glycogenin protein (primer for glycogen synthesis); Acetate; Acetaldehyde; N-acetyl-D-glucosamine; N-acetylneuraminate; Adenine; Adenosylcobalamin; L-alanine; L-alanyl-L-aspartate; L-alanyl-L-glutamine; L-alanyl-L-glutamate; L-alanylglycine; L-alanyl-L-histidine; L-alanyl-L-leucine; L-alanyl-L-threonine; 7-Amino Nitrozepam; L-arabinose; Arbutin; L-arginine; L-asparagine; L-aspartate; Biotin; calcium(2+); Cadmium; cellobiose; L-cysteinylglycine; Chloramphenicol; Chloride; Carbon dioxide; Co2+; Cu2+; L-cysteine; Clonazepam; Gemcitabine; 2,2-Difluorodeoxyuridine; Ethanol; formaldehyde; Fe2+; Fe3+; Folate; Formate; D-Fructose; D-Galactose; galactitol; D-Glucosamine; glycolaldehyde; D-glucose; D-glucuronate; L-glutamine; L-glutamate; Glycine; Glycyl-L-asparagine; Glycyl-L-aspartate; glycine betaine; Glycerol; Gly-Cys; Glycyl-L-glutamine; Glycyl-L-glutamate; glycogen, structure 2 (glycogenin-1,6-{7[1,4-Glc], 4[1,4-Glc]}); glycogen, structure 4 (glycogenin-1,6-{2[1,4-Glc], [1,4-Glc]}); glycogen, structure 5 (glycogenin-2[1,4-Glc]); Glycylleucine; Glycyl-L-methionine; Glycylphenylalanine; Glycylproline; Glycyl-L-tyrosine; proton; Water; hyaluronan; hyaluronan degradation product 1; hyaluronan biosynthesis, precursor 1; Hg2+; L-histidine; L-isoleucine; Chicory inulin; potassium; Kestose (2 fru, 1 glc inulin-type fructo-oligosaccharide); Kestopentaose (4 fru, 1 glc inulin-type fructo-oligosaccharide); Kestotetraose (3 fru, 1 glc inulin-type fructo-oligosaccharide); L-lactate; Lactulose; Lactose; L-leucine; L-lysine; Maltose; Maltohexaose; maltotriose; D-Mannose; mannotriose (beta-1,4); D-Methionine; L-methionine; L-methionyl-L-alanine; L-methionine-R-sulfoxide; L-Methionine Sulfoxide; magnesium; Mn2+; D-Mannitol; Menaquinone 7; Sodium; Nicotinate; Nicotinamide; Nitrosochloramphenicol; Ammonium; NMN; Nitrate; Nitrazepam, Benzalin, Neozepam; O2; Ornithine; Lead; L-phenylalanine; Protoheme; hydrogenphosphate; (R)-Pantothenate; L-proline; Putrescine; Pyridoxine; Raffinose; Riboflavin; Salicin; D-glucitol; sulfate; Spermidine; Stachyose; Succinate; Sucrose; Thiamin; L-threonine; trimethylamine; Trimethylamine N-oxide; Trehalose; L-tryptophan; L-tyrosine; uracil; Urea; L-valine; Xanthine; aldehydo-D-xylose; Zinc.

Genes: CN78_RS11410, CN78_RS07080, CN78_RS06855, CN78_RS13595, CN78_RS13600, CN78_RS06865, CN78_RS06450, CN78_RS11405, CN78_RS10850, CN78_RS08025, CN78_RS06930, CN78_RS08045, CN78_RS07910, CN78_RS08550, CN78_RS10715, CN78_RS09845, CN78_RS08625, CN78_RS08410, CN78_RS07835, CN78_RS07280, CN78_RS06665, CN78_RS09540, CN78_RS04110, CN78_RS04045, CN78_RS04020, CN78_RS04155, CN78_RS12165, CN78_RS05035, CN78_RS04440, CN78_RS08985, CN78_RS04145, CN78_RS05060, CN78_RS04075, CN78_RS12965, CN78_RS13410, CN78_RS04060, CN78_RS07990, CN78_RS08000, CN78_RS04055, CN78_RS04100, CN78_RS10285, CN78_RS04085, CN78_RS04070, CN78_RS13645, CN78_RS04030, CN78_RS09840, CN78_RS08810, CN78_RS04040, CN78_RS08780, CN78_RS04035, CN78_RS04445, CN78_RS13030, CN78_RS10430, CN78_RS10265, CN78_RS04095, CN78_RS04910, CN78_RS12755, CN78_RS03435, CN78_RS09120, CN78_RS06565, CN78_RS04250, CN78_RS06775, CN78_RS04105, CN78_RS13520, CN78_RS07415, CN78_RS05590, CN78_RS13035, CN78_RS12325, CN78_RS07475, CN78_RS09255, CN78_RS12860, CN78_RS07410, CN78_RS06215, CN78_RS12710, CN78_RS13450, CN78_RS04115, CN78_RS05650, CN78_RS04015, CN78_RS04025, CN78_RS04050, CN78_RS04135, CN78_RS05880, CN78_RS09545, CN78_RS09855, CN78_RS04080, CN78_RS05705, CN78_RS12930, CN78_RS05660, CN78_RS08980, CN78_RS04065, CN78_RS06495, CN78_RS09850, CN78_RS04320, CN78_RS05040, CN78_RS10845, CN78_RS05045, CN78_RS04090, CN78_RS04325, CN78_RS04140, CN78_RS07840, CN78_RS05515, CN78_RS04150, CN78_RS08440, CN78_RS12005, CN78_RS12480, CN78_RS12010, CN78_RS06515, CN78_RS09925, CN78_RS08555, CN78_RS08445